Pathway: Biosynthesis of secondary metabolites - Streptantibioticus cattleyicolor NRRL 8057 = DSM 46488 (part 1 of 3)
KEGG pathway scy01110
Organism: Streptantibioticus cattleyicolor NRRL 8057 = DSM 46488 (Prokaryotes > Bacteria > Actinomycetota > Streptantibioticus)
Derived from the reference map by orthology, which does not show that the pathway is active here.
Class: Pathway map

## Valine/isoleucine biosynthesis, pyruvate => valine / 2-oxobutanoate => isoleucine (module M00019, complete in this genome)
1) Pyruvate <=> (S)-2-Acetolactate. (S)-2-Acetolactate + CO2 <=> 2 Pyruvate (R00226, EC 2.2.1.6). Catalysed by acetolactate synthase I/II/III large subunit: SCATT_02010, SCATT_43230; acetolactate synthase I/III small subunit: SCATT_43240.
2) (S)-2-Acetolactate <=> 3-Hydroxy-3-methyl-2-oxobutanoic acid (R05071, EC 1.1.1.86). Catalysed by ketol-acid reductoisomerase: SCATT_43260.
3) 3-Hydroxy-3-methyl-2-oxobutanoic acid <=> (R)-2,3-Dihydroxy-3-methylbutanoate. (R)-2,3-Dihydroxy-3-methylbutanoate + NADP+ <=> 3-Hydroxy-3-methyl-2-oxobutanoic acid + NADPH + H+ (R04440, EC 1.1.1.86). Catalysed by ketol-acid reductoisomerase: SCATT_43260.
* Alternative to steps 2-3: (S)-2-Acetolactate => (R)-2,3-Dihydroxy-3-methylbutanoate. (R)-2,3-Dihydroxy-3-methylbutanoate + NADP+ <=> (S)-2-Acetolactate + NADPH + H+ (R04439, EC 1.1.1.86). Catalysed by ketol-acid reductoisomerase: SCATT_43260.
4) (R)-2,3-Dihydroxy-3-methylbutanoate <=> 3-Methyl-2-oxobutanoic acid. (R)-2,3-Dihydroxy-3-methylbutanoate <=> 3-Methyl-2-oxobutanoic acid + H2O (R04441, EC 4.2.1.9). Catalysed by dihydroxy-acid dehydratase: SCATT_25870.
5) 3-Methyl-2-oxobutanoic acid <=> L-Valine. L-Valine + 2-Oxoglutarate <=> 3-Methyl-2-oxobutanoic acid + L-Glutamate (R01214, EC 2.6.1.42). Catalysed by branched-chain amino acid aminotransferase: SCATT_26820, SCATT_43430, SCATT_52770.
6) New starting compound: 2-Oxobutanoate <=> (S)-2-Aceto-2-hydroxybutanoate. Pyruvate + 2-Oxobutanoate <=> (S)-2-Aceto-2-hydroxybutanoate + CO2 (R08648, EC 2.2.1.6). Catalysed by acetolactate synthase I/II/III large subunit: SCATT_02010, SCATT_43230; acetolactate synthase I/III small subunit: SCATT_43240.
7) (S)-2-Aceto-2-hydroxybutanoate <=> (R)-3-Hydroxy-3-methyl-2-oxopentanoate (R05069, EC 1.1.1.86). Catalysed by ketol-acid reductoisomerase: SCATT_43260.
8) (R)-3-Hydroxy-3-methyl-2-oxopentanoate <=> (R)-2,3-Dihydroxy-3-methylpentanoate. (R)-2,3-Dihydroxy-3-methylpentanoate + NADP+ <=> (R)-3-Hydroxy-3-methyl-2-oxopentanoate + NADPH + H+ (R05068, EC 1.1.1.86). Catalysed by ketol-acid reductoisomerase: SCATT_43260.
9) (R)-2,3-Dihydroxy-3-methylpentanoate <=> (S)-3-Methyl-2-oxopentanoic acid. (R)-2,3-Dihydroxy-3-methylpentanoate <=> (S)-3-Methyl-2-oxopentanoic acid + H2O (R05070, EC 4.2.1.9). Catalysed by dihydroxy-acid dehydratase: SCATT_25870.
10) (S)-3-Methyl-2-oxopentanoic acid <=> L-Isoleucine. L-Isoleucine + 2-Oxoglutarate <=> (S)-3-Methyl-2-oxopentanoic acid + L-Glutamate (R02199, EC 2.6.1.42). Catalysed by branched-chain amino acid aminotransferase: SCATT_26820, SCATT_43430, SCATT_52770.

## Histidine biosynthesis, PRPP => histidine (module M00026, complete in this genome)
1) 5-Phospho-alpha-D-ribose 1-diphosphate <=> 1-(5-Phospho-D-ribosyl)-ATP. 1-(5-Phospho-D-ribosyl)-ATP + Diphosphate <=> ATP + 5-Phospho-alpha-D-ribose 1-diphosphate (R01071, EC 2.4.2.17). Catalysed by ATP phosphoribosyltransferase: SCATT_53750.
2) 1-(5-Phospho-D-ribosyl)-ATP <=> Phosphoribosyl-AMP. 1-(5-Phospho-D-ribosyl)-ATP + H2O <=> Phosphoribosyl-AMP + Diphosphate (R04035, EC 3.6.1.31). Catalysed by phosphoribosyl-ATP pyrophosphohydrolase: SCATT_53740.
3) Phosphoribosyl-AMP <=> 5-(5-Phospho-D-ribosylaminoformimino)-1-(5-phosphoribosyl)-imidazole-4-carboxamide. Phosphoribosyl-AMP + H2O <=> 5-(5-Phospho-D-ribosylaminoformimino)-1-(5-phosphoribosyl)-imidazole-4-carboxamide (R04037, EC 3.5.4.19). Catalysed by phosphoribosyl-AMP cyclohydrolase: SCATT_11660.
4) 5-(5-Phospho-D-ribosylaminoformimino)-1-(5-phosphoribosyl)-imidazole-4-carboxamide <=> N-(5'-Phospho-D-1'-ribulosylformimino)-5-amino-1-(5''-phospho-D-ribosyl)-4-imidazolecarboxamide (R04640, EC 5.3.1.16). Catalysed by phosphoribosyl isomerase A: SCATT_11680.
5) N-(5'-Phospho-D-1'-ribulosylformimino)-5-amino-1-(5''-phospho-D-ribosyl)-4-imidazolecarboxamide <=> D-erythro-1-(Imidazol-4-yl)glycerol 3-phosphate. N-(5'-Phospho-D-1'-ribulosylformimino)-5-amino-1-(5''-phospho-D-ribosyl)-4-imidazolecarboxamide + L-Glutamine <=> D-erythro-1-(Imidazol-4-yl)glycerol 3-phosphate + 1-(5'-Phosphoribosyl)-5-amino-4-imidazolecarboxamide + L-Glutamate (R04558, EC 4.3.2.10). Catalysed by imidazole glycerol-phosphate synthase subunit HisF: SCATT_11650; imidazole glycerol-phosphate synthase subunit HisH: SCATT_11690.
6) D-erythro-1-(Imidazol-4-yl)glycerol 3-phosphate <=> 3-(Imidazol-4-yl)-2-oxopropyl phosphate. D-erythro-1-(Imidazol-4-yl)glycerol 3-phosphate <=> 3-(Imidazol-4-yl)-2-oxopropyl phosphate + H2O (R03457, EC 4.2.1.19). Catalysed by imidazoleglycerol-phosphate dehydratase: SCATT_11710.
7) 3-(Imidazol-4-yl)-2-oxopropyl phosphate <=> L-Histidinol phosphate. L-Histidinol phosphate + 2-Oxoglutarate <=> 3-(Imidazol-4-yl)-2-oxopropyl phosphate + L-Glutamate (R03243, EC 2.6.1.9). Catalysed by histidinol-phosphate aminotransferase: SCATT_02000, SCATT_10500, SCATT_11720, SCATT_31830.
8) L-Histidinol phosphate <=> L-Histidinol. L-Histidinol phosphate + H2O <=> L-Histidinol + Orthophosphate (R03013, EC 3.1.3.15). Catalysed by histidinol-phosphatase: SCATT_40620.
9) L-Histidinol <=> L-Histidinal. L-Histidinol + NAD+ <=> L-Histidinal + NADH + H+ (R03012, EC 1.1.1.23). Catalysed by histidinol dehydrogenase: SCATT_11730.
10) L-Histidinal <=> L-Histidine. L-Histidinal + H2O + NAD+ <=> L-Histidine + NADH + H+ (R01163, EC 1.1.1.23). Catalysed by histidinol dehydrogenase: SCATT_11730.

## C5 isoprenoid biosynthesis, non-mevalonate pathway (module M00096, complete in this genome)
1) D-Glyceraldehyde 3-phosphate + Pyruvate <=> 1-Deoxy-D-xylulose 5-phosphate. Pyruvate + D-Glyceraldehyde 3-phosphate <=> 1-Deoxy-D-xylulose 5-phosphate + CO2 (R05636, EC 2.2.1.7). Catalysed by 1-deoxy-D-xylulose-5-phosphate synthase: SCATT_46700, SCATT_49420.
2) 1-Deoxy-D-xylulose 5-phosphate <=> 2-C-Methyl-D-erythritol 4-phosphate. 2-C-Methyl-D-erythritol 4-phosphate + NADP+ <=> 1-Deoxy-D-xylulose 5-phosphate + NADPH + H+ (R05688, EC 1.1.1.267). Catalysed by 1-deoxy-D-xylulose-5-phosphate reductoisomerase: SCATT_44730.
3) 2-C-Methyl-D-erythritol 4-phosphate <=> 4-(Cytidine 5'-diphospho)-2-C-methyl-D-erythritol. 2-C-Methyl-D-erythritol 4-phosphate + CTP <=> 4-(Cytidine 5'-diphospho)-2-C-methyl-D-erythritol + Diphosphate (R05633, EC 2.7.7.60). Catalysed by 2-C-methyl-D-erythritol 4-phosphate cytidylyltransferase: SCATT_24730.
4) 4-(Cytidine 5'-diphospho)-2-C-methyl-D-erythritol <=> 2-Phospho-4-(cytidine 5'-diphospho)-2-C-methyl-D-erythritol. 4-(Cytidine 5'-diphospho)-2-C-methyl-D-erythritol + ATP <=> 2-Phospho-4-(cytidine 5'-diphospho)-2-C-methyl-D-erythritol + ADP (R05634, EC 2.7.1.148). Catalysed by 4-diphosphocytidyl-2-C-methyl-D-erythritol kinase: SCATT_21340.
5) 2-Phospho-4-(cytidine 5'-diphospho)-2-C-methyl-D-erythritol <=> 2-C-Methyl-D-erythritol 2,4-cyclodiphosphate. 2-Phospho-4-(cytidine 5'-diphospho)-2-C-methyl-D-erythritol <=> 2-C-Methyl-D-erythritol 2,4-cyclodiphosphate + CMP (R05637, EC 4.6.1.12). Catalysed by 2-C-methyl-D-erythritol 2,4-cyclodiphosphate synthase: SCATT_24720.
6) 2-C-Methyl-D-erythritol 2,4-cyclodiphosphate <=> 1-Hydroxy-2-methyl-2-butenyl 4-diphosphate. 2-C-Methyl-D-erythritol 2,4-cyclodiphosphate + 2 Reduced ferredoxin <=> 1-Hydroxy-2-methyl-2-butenyl 4-diphosphate + H2O + 2 Oxidized ferredoxin (R08689, EC 1.17.7.1). Catalysed by (E)-4-hydroxy-3-methylbut-2-enyl-diphosphate synthase: SCATT_44750, SCATT_49410. Alternatively: 1-Hydroxy-2-methyl-2-butenyl 4-diphosphate + H2O + Oxidized flavodoxin <=> 2-C-Methyl-D-erythritol 2,4-cyclodiphosphate + Reduced flavodoxin (R10859, EC 1.17.7.3). Catalysed by (E)-4-hydroxy-3-methylbut-2-enyl-diphosphate synthase: SCATT_44750, SCATT_49410.
7) 1-Hydroxy-2-methyl-2-butenyl 4-diphosphate <=> Isopentenyl diphosphate. 1-Hydroxy-2-methyl-2-butenyl 4-diphosphate + 2 Reduced ferredoxin + 2 H+ <=> Isopentenyl diphosphate + 2 Oxidized ferredoxin + H2O (R05884, EC 1.17.7.4). Catalysed by 4-hydroxy-3-methylbut-2-en-1-yl diphosphate reductase: SCATT_39090.
8) Isopentenyl diphosphate <=> Dimethylallyl diphosphate (R01123, EC 5.3.3.2). Catalysed by isopentenyl-diphosphate Delta-isomerase: SCATT_49250.

## Siroheme biosynthesis, glutamyl-tRNA => siroheme (module M00846, complete in this genome)
1) L-Glutamyl-tRNA(Glu) <=> (S)-4-Amino-5-oxopentanoate. L-Glutamyl-tRNA(Glu) + NADPH + H+ <=> (S)-4-Amino-5-oxopentanoate + tRNA(Glu) + NADP+ (R04109, EC 1.2.1.70). Catalysed by glutamyl-tRNA reductase: SCATT_34110.
2) (S)-4-Amino-5-oxopentanoate <=> 5-Aminolevulinate. 5-Aminolevulinate <=> (S)-4-Amino-5-oxopentanoate (R02272, EC 5.4.3.8). Catalysed by glutamate-1-semialdehyde 2,1-aminomutase: SCATT_34260.
3) 5-Aminolevulinate <=> Porphobilinogen. 2 5-Aminolevulinate <=> Porphobilinogen + 2 H2O (R00036, EC 4.2.1.24). Catalysed by porphobilinogen synthase: SCATT_34140.
4) Porphobilinogen <=> Hydroxymethylbilane. 4 Porphobilinogen + H2O <=> Hydroxymethylbilane + 4 Ammonia (R00084, EC 2.5.1.61). Catalysed by hydroxymethylbilane synthase: SCATT_34120, SCATT_p03920.
5) Hydroxymethylbilane <=> Uroporphyrinogen III. Hydroxymethylbilane <=> Uroporphyrinogen III + H2O (R03165, EC 4.2.1.75). Catalysed by uroporphyrinogen-III synthase: SCATT_p08720; uroporphyrinogen III methyltransferase / synthase: SCATT_34130.
6) Uroporphyrinogen III <=> Precorrin 2. 2 S-Adenosyl-L-methionine + Uroporphyrinogen III <=> 2 S-Adenosyl-L-homocysteine + Precorrin 2 (R03194, EC 2.1.1.107). Catalysed by uroporphyrin-III C-methyltransferase / precorrin-2 dehydrogenase / sirohydrochlorin ferrochelatase: SCATT_52680; uroporphyrinogen III methyltransferase / synthase: SCATT_34130.
7) Precorrin 2 <=> Sirohydrochlorin. Precorrin 2 + NAD+ <=> Sirohydrochlorin + NADH + H+ (R03947, EC 1.3.1.76). Catalysed by uroporphyrin-III C-methyltransferase / precorrin-2 dehydrogenase / sirohydrochlorin ferrochelatase: SCATT_52680.
8) Sirohydrochlorin <=> Siroheme. Siroheme + 2 H+ <=> Fe2+ + Sirohydrochlorin (R02864, EC 4.99.1.4). Catalysed by uroporphyrin-III C-methyltransferase / precorrin-2 dehydrogenase / sirohydrochlorin ferrochelatase: SCATT_52680.

## Cephamycin C biosynthesis, aminoadipate + cycteine + valine => cephamycin C (module M00673, complete in this genome)
1) L-2-Aminoadipate + L-Valine + L-Cysteine <=> delta-(L-2-Aminoadipyl)-L-cysteinyl-D-valine. L-2-Aminoadipate + L-Valine + L-Cysteine + 3 ATP + H2O <=> delta-(L-2-Aminoadipyl)-L-cysteinyl-D-valine + 3 AMP + 3 Diphosphate (R04870, EC 6.3.2.26). Catalysed by N-(5-amino-5-carboxypentanoyl)-L-cysteinyl-D-valine synthase: SCATT_56840.
2) delta-(L-2-Aminoadipyl)-L-cysteinyl-D-valine <=> Isopenicillin N. delta-(L-2-Aminoadipyl)-L-cysteinyl-D-valine + Oxygen <=> Isopenicillin N + 2 H2O (R04872, EC 1.21.3.1). Catalysed by isopenicillin-N synthase: SCATT_56830.
3) Isopenicillin N <=> Penicillin N (R04147, EC 5.1.1.17). Catalysed by isopenicillin-N epimerase: SCATT_56860.
4) Penicillin N <=> Deacetoxycephalosporin C. Penicillin N + 2-Oxoglutarate + Oxygen <=> Deacetoxycephalosporin C + Succinate + CO2 + H2O (R05301, EC 1.14.20.1). Catalysed by deacetoxycephalosporin-C synthase: SCATT_56870.
5) Deacetoxycephalosporin C <=> Deacetylcephalosporin C. Deacetylcephalosporin C + Succinate + CO2 <=> Deacetoxycephalosporin C + 2-Oxoglutarate + Oxygen (R05229, EC 1.14.11.26). Catalysed by deacetoxycephalosporin-C hydroxylase: SCATT_56810.
6) Deacetylcephalosporin C <=> O-Carbamoyl-deacetylcephalosporin C. Deacetylcephalosporin C + Carbamoyl phosphate <=> O-Carbamoyl-deacetylcephalosporin C + Orthophosphate (R05230, EC 2.1.3.7). Catalysed by hydroxymethyl cephem carbamoyltransferase: SCATT_56820.
7) O-Carbamoyl-deacetylcephalosporin C => 7a-Hydroxy-O-carbamoyl-deacetylcephalosporin C. Reaction R05302. No gene is listed for this step.
8) 7a-Hydroxy-O-carbamoyl-deacetylcephalosporin C <=> Cephamycin C. Cephamycin C + S-Adenosyl-L-homocysteine <=> 7a-Hydroxy-O-carbamoyl-deacetylcephalosporin C + S-Adenosyl-L-methionine (R05303). Catalysed by cephamycin C biosynthesis protein: SCATT_56790.

## Threonine biosynthesis, aspartate => homoserine => threonine (module M00018, complete in this genome)
1) L-Aspartate <=> 4-Phospho-L-aspartate. ATP + L-Aspartate <=> ADP + 4-Phospho-L-aspartate (R00480, EC 2.7.2.4). Catalysed by aspartate kinase: SCATT_29350, SCATT_p03490.
2) 4-Phospho-L-aspartate <=> L-Aspartate 4-semialdehyde. L-Aspartate 4-semialdehyde + Orthophosphate + NADP+ <=> 4-Phospho-L-aspartate + NADPH + H+ (R02291, EC 1.2.1.11). Catalysed by aspartate-semialdehyde dehydrogenase: SCATT_25010, SCATT_29340, SCATT_p03510.
3) L-Aspartate 4-semialdehyde <=> L-Homoserine. L-Homoserine + NAD+ <=> L-Aspartate 4-semialdehyde + NADH + H+ (R01773, EC 1.1.1.3). Catalysed by homoserine dehydrogenase: SCATT_41630. Alternatively: L-Homoserine + NADP+ <=> L-Aspartate 4-semialdehyde + NADPH + H+ (R01775, EC 1.1.1.3). Catalysed by homoserine dehydrogenase: SCATT_41630.
4) L-Homoserine <=> O-Phospho-L-homoserine. ATP + L-Homoserine <=> ADP + O-Phospho-L-homoserine (R01771, EC 2.7.1.39). Catalysed by homoserine kinase: SCATT_41650.
5) O-Phospho-L-homoserine <=> L-Threonine. O-Phospho-L-homoserine + H2O <=> L-Threonine + Orthophosphate (R01466, EC 4.2.3.1). Catalysed by threonine synthase: SCATT_24340, SCATT_41640, SCATT_p08600.

## Lycopene biosynthesis, geranylgeranyl-PP => lycopene (module M00097, complete in this genome)
1) Geranylgeranyl diphosphate <=> Prephytoene diphosphate. 2 Geranylgeranyl diphosphate <=> Diphosphate + Prephytoene diphosphate (R02065, EC 2.5.1.32). Catalysed by 15-cis-phytoene synthase: SCATT_49350, SCATT_50480, SCATT_p08420, SCATT_p11450, SCATT_p14940.
2) Prephytoene diphosphate <=> 15-cis-Phytoene. Prephytoene diphosphate <=> Diphosphate + 15-cis-Phytoene (R04218, EC 2.5.1.32). Catalysed by 15-cis-phytoene synthase: SCATT_49350, SCATT_50480, SCATT_p08420, SCATT_p11450, SCATT_p14940.
3) 15-cis-Phytoene <=> 15,9'-dicis-Phytofluene. Reaction R09653. No gene is listed for this step.
4) 15,9'-dicis-Phytofluene <=> 9,15,9'-tricis-zeta-Carotene. Reaction R09654. No gene is listed for this step.
5) 9,15,9'-tricis-zeta-Carotene <=> 9,9'-dicis-zeta-Carotene. Reaction R09655. No gene is listed for this step.
6) 9,9'-dicis-zeta-Carotene <=> 7,9,9'-tricis-Neurosporene. Reaction R09656. No gene is listed for this step.
7) 7,9,9'-tricis-Neurosporene <=> 7,9,7',9'-tetracis-Lycopene. Reaction R09658. No gene is listed for this step.
8) 7,9,7',9'-tetracis-Lycopene <=> Lycopene. Reaction R07512. No gene is listed for this step.
9) From the product of step 2: 15-cis-Phytoene <=> all-trans-Phytofluene. 15-cis-Phytoene + Acceptor <=> all-trans-Phytofluene + Reduced acceptor (R09692, EC 1.3.99.28, 1.3.99.29, 1.3.99.31). Catalysed by phytoene desaturase: SCATT_p14930.
10) all-trans-Phytofluene <=> all-trans-zeta-Carotene. all-trans-Phytofluene + Acceptor <=> all-trans-zeta-Carotene + Reduced acceptor (R04787, EC 1.3.99.28, 1.3.99.29, 1.3.99.31). Catalysed by phytoene desaturase: SCATT_p14930.
11) all-trans-zeta-Carotene <=> all-trans-Neurosporene. all-trans-zeta-Carotene + Reduced acceptor + Oxygen <=> all-trans-Neurosporene + 2 H2O + Acceptor (R04798, EC 1.3.99.26, 1.3.99.28, 1.3.99.31). Catalysed by phytoene desaturase: SCATT_p14930.
12) all-trans-Neurosporene <=> Lycopene. all-trans-Neurosporene + Reduced acceptor + Oxygen <=> Lycopene + Acceptor + 2 H2O (R04800, EC 1.3.99.26, 1.3.99.31). Catalysed by phytoene desaturase: SCATT_p14930.

## Ornithine-ammonia cycle (module M00978, complete in this genome)
1) Ammonia <=> L-Glutamine. ATP + L-Glutamate + Ammonia <=> ADP + Orthophosphate + L-Glutamine (R00253, EC 6.3.1.2). Catalysed by glutamine synthetase: SCATT_10870, SCATT_13170, SCATT_13410, SCATT_51870.
2) L-Glutamine <=> Carbamoyl phosphate. 2 ATP + L-Glutamine + HCO3- + H2O <=> 2 ADP + Orthophosphate + L-Glutamate + Carbamoyl phosphate (R00575, EC 6.3.5.5). Catalysed by carbamoyl-phosphate synthase large subunit: SCATT_53390; carbamoyl-phosphate synthase small subunit: SCATT_53380.
3) Carbamoyl phosphate <=> L-Citrulline. Carbamoyl phosphate + L-Ornithine <=> Orthophosphate + L-Citrulline (R01398, EC 2.1.3.3). Catalysed by ornithine carbamoyltransferase: SCATT_46580.
4) L-Citrulline <=> N-(L-Arginino)succinate. ATP + L-Citrulline + L-Aspartate <=> AMP + Diphosphate + N-(L-Arginino)succinate (R01954, EC 6.3.4.5). Catalysed by argininosuccinate synthase: SCATT_p13750.
5) N-(L-Arginino)succinate <=> L-Arginine. N-(L-Arginino)succinate <=> Fumarate + L-Arginine (R01086, EC 4.3.2.1). Catalysed by argininosuccinate lyase: SCATT_52510.
6) L-Arginine <=> CO2 + Ammonia. L-Arginine + 2 H2O <=> L-Ornithine + CO2 + 2 Ammonia (R13308, EC 3.5.3.27). Catalysed by arginine dihydrolase: SCATT_13600.

## Ethynylserine biosynthesis, lysine => ethynylserine (module M00906, complete in this genome)
1) L-Lysine <=> 4-Chloro-L-lysine. L-Lysine + 2-Oxoglutarate + Oxygen + Cl- + H+ <=> 4-Chloro-L-lysine + Succinate + CO2 + H2O (R12407, EC 1.14.20.-). Catalysed by L-lysine 4-chlorinase: SCATT_p06880.
2) 4-Chloro-L-lysine <=> 2-Amino-4-chloro-4-pentenoic acid. 4-Chloro-L-lysine + Reduced acceptor + Oxygen <=> 2-Amino-4-chloro-4-pentenoic acid + Acceptor + Formaldehyde + Ammonia + H2O (R12408, EC 1.14.99.-). Catalysed by 4-chloro-allylglycine synthase: SCATT_p06890.
3) 2-Amino-4-chloro-4-pentenoic acid <=> L-Propargylglycine. 2-Amino-4-chloro-4-pentenoic acid <=> L-Propargylglycine + Cl- + H+ (R12409, EC 4.5.1.-). Catalysed by L-2-amino-4-chloropent-4-enoate dechlorinase/desaturase: SCATT_p06900.
4) L-Propargylglycine <=> gamma-L-Glutamyl-L-propargylglycine. L-Propargylglycine + L-Glutamate <=> gamma-L-Glutamyl-L-propargylglycine (R12410, EC 6.3.2.-). Catalysed by L-propargylglycine--L-glutamate ligase: SCATT_p06910.
5) gamma-L-Glutamyl-L-propargylglycine <=> L-gamma-Glutamyl-(3R)-L-beta-ethynylserine. gamma-L-Glutamyl-L-propargylglycine + 2-Oxoglutarate + Oxygen <=> L-gamma-Glutamyl-(3R)-L-beta-ethynylserine + Succinate + CO2 (R12411, EC 1.14.11.-). Catalysed by L-gamma-glutamyl-L-propargylglycine hydroxylase: SCATT_p06870.
6) L-gamma-Glutamyl-(3R)-L-beta-ethynylserine => L-beta-Ethynylserine. Reaction R12412. No gene is listed for this step.

## Leucine biosynthesis, 2-oxoisovalerate => 2-oxoisocaproate (module M00432, complete in this genome)
1) 3-Methyl-2-oxobutanoic acid + Acetyl-CoA <=> alpha-Isopropylmalate. alpha-Isopropylmalate + CoA <=> Acetyl-CoA + 3-Methyl-2-oxobutanoic acid + H2O (R01213, EC 2.3.3.13). Catalysed by 2-isopropylmalate synthase: SCATT_15810, SCATT_43490.
2) alpha-Isopropylmalate <=> (2R,3S)-3-Isopropylmalate. alpha-Isopropylmalate <=> 2-Isopropylmaleate + H2O (R03968, EC 4.2.1.33). Catalysed by 3-isopropylmalate/(R)-2-methylmalate dehydratase large subunit: SCATT_43750, SCATT_p00400; 3-isopropylmalate/(R)-2-methylmalate dehydratase small subunit: SCATT_43760, SCATT_p00410. Then: (2R,3S)-3-Isopropylmalate <=> 2-Isopropylmaleate + H2O (R04001, EC 4.2.1.33). Catalysed by 3-isopropylmalate/(R)-2-methylmalate dehydratase large subunit: SCATT_43750, SCATT_p00400; 3-isopropylmalate/(R)-2-methylmalate dehydratase small subunit: SCATT_43760, SCATT_p00410.
3) (2R,3S)-3-Isopropylmalate => 4-Methyl-2-oxopentanoate. (2R,3S)-3-Isopropylmalate + NAD+ <=> (2S)-2-Isopropyl-3-oxosuccinate + NADH + H+ (R04426, EC 1.1.1.85). Catalysed by 3-isopropylmalate dehydrogenase: SCATT_43420. Then: 4-Methyl-2-oxopentanoate + CO2 <=> (2S)-2-Isopropyl-3-oxosuccinate (R01652). Non-enzymatic.

## C10-C20 isoprenoid biosynthesis, bacteria (module M00364, complete in this genome)
1) Dimethylallyl diphosphate + Isopentenyl diphosphate <=> Geranyl diphosphate. Dimethylallyl diphosphate + Isopentenyl diphosphate <=> Diphosphate + Geranyl diphosphate (R01658, EC 2.5.1.1). Catalysed by geranylgeranyl diphosphate synthase, type I: SCATT_04750, SCATT_49370, SCATT_50080, SCATT_51030, SCATT_56750.
2) Geranyl diphosphate + Isopentenyl diphosphate <=> trans,trans-Farnesyl diphosphate. Geranyl diphosphate + Isopentenyl diphosphate <=> Diphosphate + trans,trans-Farnesyl diphosphate (R02003, EC 2.5.1.10). Catalysed by geranylgeranyl diphosphate synthase, type I: SCATT_04750, SCATT_49370, SCATT_50080, SCATT_51030, SCATT_56750.
3) trans,trans-Farnesyl diphosphate + Isopentenyl diphosphate <=> Geranylgeranyl diphosphate. trans,trans-Farnesyl diphosphate + Isopentenyl diphosphate <=> Diphosphate + Geranylgeranyl diphosphate (R02061, EC 2.5.1.29). Catalysed by geranylgeranyl diphosphate synthase, type I: SCATT_04750, SCATT_49370, SCATT_50080, SCATT_51030, SCATT_56750.

## Heme biosynthesis, plants and bacteria, glutamate => heme (module M00121, partly present)
1) L-Glutamate <=> L-Glutamyl-tRNA(Glu). tRNA(Glu) + L-Glutamate + ATP <=> L-Glutamyl-tRNA(Glu) + Diphosphate + AMP (R05578, EC 6.1.1.17). Catalysed by glutamyl-tRNA synthetase: SCATT_29090, SCATT_43670.
2) L-Glutamyl-tRNA(Glu) <=> (S)-4-Amino-5-oxopentanoate. Reaction R04109 (SCATT_34110), as in step 1 of module M00846.
3) (S)-4-Amino-5-oxopentanoate <=> 5-Aminolevulinate. Reaction R02272 (SCATT_34260), as in step 2 of module M00846.
4) 5-Aminolevulinate <=> Porphobilinogen. Reaction R00036 (SCATT_34140), as in step 3 of module M00846.
5) Porphobilinogen <=> Hydroxymethylbilane. Reaction R00084 (SCATT_34120, SCATT_p03920), as in step 4 of module M00846.
6) Hydroxymethylbilane <=> Uroporphyrinogen III. Reaction R03165 (SCATT_p08720, SCATT_34130), as in step 5 of module M00846.
7) Uroporphyrinogen III <=> Coproporphyrinogen III. Uroporphyrinogen III <=> Coproporphyrinogen III + 4 CO2 (R03197, EC 4.1.1.37). Catalysed by uroporphyrinogen decarboxylase: SCATT_46800.
8) Coproporphyrinogen III <=> Protoporphyrinogen IX. Reaction R03220 or R06895. No gene is listed for this step.
9) Protoporphyrinogen IX <=> Protoporphyrin. Protoporphyrinogen IX + 3 Oxygen <=> Protoporphyrin + 3 Hydrogen peroxide (R03222, EC 1.3.3.4). Catalysed by protoporphyrinogen/coproporphyrinogen III oxidase: SCATT_46810.
10) Protoporphyrin <=> Heme. Protoporphyrin + Fe2+ <=> Heme + 2 H+ (R00310, EC 4.98.1.1). Catalysed by protoporphyrin/coproporphyrin ferrochelatase: SCATT_46210.

## Riboflavin biosynthesis, plants and bacteria, GTP => riboflavin/FMN/FAD (module M00125, partly present)
1) GTP <=> 2,5-Diamino-6-(5-phospho-D-ribosylamino)pyrimidin-4(3H)-one. GTP + 4 H2O <=> Formate + 2,5-Diamino-6-(5-phospho-D-ribosylamino)pyrimidin-4(3H)-one + 2 Orthophosphate (R00425, EC 3.5.4.25). Catalysed by 3,4-dihydroxy 2-butanone 4-phosphate synthase / GTP cyclohydrolase II: SCATT_53720.
2) 2,5-Diamino-6-(5-phospho-D-ribosylamino)pyrimidin-4(3H)-one <=> 5-Amino-6-(5'-phosphoribosylamino)uracil. 2,5-Diamino-6-(5-phospho-D-ribosylamino)pyrimidin-4(3H)-one + H2O <=> 5-Amino-6-(5'-phosphoribosylamino)uracil + Ammonia (R03459, EC 3.5.4.26). Catalysed by diaminohydroxyphosphoribosylaminopyrimidine deaminase / 5-amino-6-(5-phosphoribosylamino)uracil reductase: SCATT_53690.
3) 5-Amino-6-(5'-phosphoribosylamino)uracil <=> 5-Amino-6-(5'-phospho-D-ribitylamino)uracil. 5-Amino-6-(5'-phospho-D-ribitylamino)uracil + NADP+ <=> 5-Amino-6-(5'-phosphoribosylamino)uracil + NADPH + H+ (R03458, EC 1.1.1.193). Catalysed by diaminohydroxyphosphoribosylaminopyrimidine deaminase / 5-amino-6-(5-phosphoribosylamino)uracil reductase: SCATT_53690.
4) 5-Amino-6-(5'-phospho-D-ribitylamino)uracil <=> 5-Amino-6-(1-D-ribitylamino)uracil. Reaction R07280. No gene is listed for this step.
5) New starting compound: D-Ribulose 5-phosphate <=> L-3,4-Dihydroxybutan-2-one 4-phosphate. D-Ribulose 5-phosphate <=> L-3,4-Dihydroxybutan-2-one 4-phosphate + Formate (R07281, EC 4.1.99.12). Catalysed by 3,4-dihydroxy 2-butanone 4-phosphate synthase / GTP cyclohydrolase II: SCATT_53720.
6) 5-Amino-6-(1-D-ribitylamino)uracil + L-3,4-Dihydroxybutan-2-one 4-phosphate <=> 6,7-Dimethyl-8-(D-ribityl)lumazine. 5-Amino-6-(1-D-ribitylamino)uracil + L-3,4-Dihydroxybutan-2-one 4-phosphate <=> 6,7-Dimethyl-8-(D-ribityl)lumazine + 2 H2O + Orthophosphate (R04457, EC 2.5.1.78). Catalysed by 6,7-dimethyl-8-ribityllumazine synthase: SCATT_53730.
7) 6,7-Dimethyl-8-(D-ribityl)lumazine <=> Riboflavin. 2 6,7-Dimethyl-8-(D-ribityl)lumazine <=> Riboflavin + 5-Amino-6-(1-D-ribitylamino)uracil (R00066, EC 2.5.1.9). Catalysed by riboflavin synthase: SCATT_53700.
8) Riboflavin <=> FMN. ATP + Riboflavin <=> ADP + FMN (R00549, EC 2.7.1.26). Catalysed by riboflavin kinase / FMN adenylyltransferase: SCATT_44860.
9) FMN <=> FAD. ATP + FMN <=> Diphosphate + FAD (R00161, EC 2.7.7.2). Catalysed by riboflavin kinase / FMN adenylyltransferase: SCATT_44860.

## Lysine biosynthesis, DAP aminotransferase pathway, aspartate => lysine (module M00527, partly present)
1) L-Aspartate <=> 4-Phospho-L-aspartate. Reaction R00480 (SCATT_29350, SCATT_p03490), as in step 1 of module M00018.
2) 4-Phospho-L-aspartate <=> L-Aspartate 4-semialdehyde. Reaction R02291 (SCATT_25010, SCATT_29340, SCATT_p03510), as in step 2 of module M00018.
3) L-Aspartate 4-semialdehyde <=> (2S,4S)-4-Hydroxy-2,3,4,5-tetrahydrodipicolinate. L-Aspartate 4-semialdehyde + Pyruvate <=> (2S,4S)-4-Hydroxy-2,3,4,5-tetrahydrodipicolinate + H2O (R10147, EC 4.3.3.7). Catalysed by 4-hydroxy-tetrahydrodipicolinate synthase: SCATT_03950, SCATT_25030, SCATT_45110.
4) (2S,4S)-4-Hydroxy-2,3,4,5-tetrahydrodipicolinate <=> 2,3,4,5-Tetrahydrodipicolinate. 2,3,4,5-Tetrahydrodipicolinate + NAD+ + H2O <=> (2S,4S)-4-Hydroxy-2,3,4,5-tetrahydrodipicolinate + NADH + H+ (R04198, EC 1.17.1.8). Catalysed by 4-hydroxy-tetrahydrodipicolinate reductase: SCATT_45060. Alternatively: 2,3,4,5-Tetrahydrodipicolinate + NADP+ + H2O <=> (2S,4S)-4-Hydroxy-2,3,4,5-tetrahydrodipicolinate + NADPH + H+ (R04199, EC 1.17.1.8). Catalysed by 4-hydroxy-tetrahydrodipicolinate reductase: SCATT_45060.
5) 2,3,4,5-Tetrahydrodipicolinate <=> LL-2,6-Diaminoheptanedioate. Reaction R07613. No gene is listed for this step.
6) LL-2,6-Diaminoheptanedioate <=> meso-2,6-Diaminoheptanedioate (R02735, EC 5.1.1.7). Catalysed by diaminopimelate epimerase: SCATT_45520.
7) meso-2,6-Diaminoheptanedioate <=> L-Lysine. meso-2,6-Diaminoheptanedioate <=> L-Lysine + CO2 (R00451, EC 4.1.1.20). Catalysed by diaminopimelate decarboxylase: SCATT_04180, SCATT_20710, SCATT_41620, SCATT_42610.

## Shikimate pathway, phosphoenolpyruvate + erythrose-4P => chorismate (module M00022, partly present)
1) Phosphoenolpyruvate + D-Erythrose 4-phosphate <=> 2-Dehydro-3-deoxy-D-arabino-heptonate 7-phosphate. Phosphoenolpyruvate + D-Erythrose 4-phosphate + H2O <=> 2-Dehydro-3-deoxy-D-arabino-heptonate 7-phosphate + Orthophosphate (R01826, EC 2.5.1.54). Catalysed by 3-deoxy-7-phosphoheptulonate synthase: SCATT_12360, SCATT_54870.
2) 2-Dehydro-3-deoxy-D-arabino-heptonate 7-phosphate <=> 3-Dehydroquinate. 2-Dehydro-3-deoxy-D-arabino-heptonate 7-phosphate <=> 3-Dehydroquinate + Orthophosphate (R03083, EC 4.2.3.4). Catalysed by 3-dehydroquinate synthase: SCATT_53260.
3) 3-Dehydroquinate <=> 3-Dehydroshikimate. 3-Dehydroquinate <=> 3-Dehydroshikimate + H2O (R03084, EC 4.2.1.10). Catalysed by 3-dehydroquinate dehydratase II: SCATT_53270.
4) 3-Dehydroshikimate <=> Shikimate. Reaction R02413. No gene is listed for this step.
5) Shikimate <=> Shikimate 3-phosphate. ATP + Shikimate <=> ADP + Shikimate 3-phosphate (R02412, EC 2.7.1.71). Catalysed by shikimate kinase: SCATT_53250.
6) Shikimate 3-phosphate <=> 5-O-(1-Carboxyvinyl)-3-phosphoshikimate. Phosphoenolpyruvate + Shikimate 3-phosphate <=> Orthophosphate + 5-O-(1-Carboxyvinyl)-3-phosphoshikimate (R03460, EC 2.5.1.19). Catalysed by 3-phosphoshikimate 1-carboxyvinyltransferase: SCATT_40670, SCATT_45700.
7) 5-O-(1-Carboxyvinyl)-3-phosphoshikimate <=> Chorismate. 5-O-(1-Carboxyvinyl)-3-phosphoshikimate <=> Chorismate + Orthophosphate (R01714, EC 4.2.3.5). Catalysed by chorismate synthase: SCATT_53240.

## Tryptophan biosynthesis, chorismate => tryptophan (module M00023, partly present)
1) Chorismate <=> Anthranilate. Chorismate + Ammonia <=> Anthranilate + Pyruvate + H2O (R00985, EC 4.1.3.27). Catalysed by anthranilate synthase component I: SCATT_11630. Alternatively: Chorismate + L-Glutamine <=> Anthranilate + Pyruvate + L-Glutamate (R00986, EC 4.1.3.27). Catalysed by anthranilate synthase component I: SCATT_11630.
2) Anthranilate <=> N-(5-Phospho-D-ribosyl)anthranilate. N-(5-Phospho-D-ribosyl)anthranilate + Diphosphate <=> Anthranilate + 5-Phospho-alpha-D-ribose 1-diphosphate (R01073, EC 2.4.2.18). Catalysed by anthranilate phosphoribosyltransferase: SCATT_12720.
3) N-(5-Phospho-D-ribosyl)anthranilate <=> 1-(2-Carboxyphenylamino)-1-deoxy-D-ribulose 5-phosphate (R03509, EC 5.3.1.24). Catalysed by phosphoribosyl isomerase A: SCATT_11680.
4) 1-(2-Carboxyphenylamino)-1-deoxy-D-ribulose 5-phosphate <=> Indoleglycerol phosphate. 1-(2-Carboxyphenylamino)-1-deoxy-D-ribulose 5-phosphate <=> Indoleglycerol phosphate + CO2 + H2O (R03508, EC 4.1.1.48). Catalysed by indole-3-glycerol phosphate synthase: SCATT_11560.
5) Indoleglycerol phosphate <=> L-Tryptophan. L-Serine + Indoleglycerol phosphate <=> L-Tryptophan + D-Glyceraldehyde 3-phosphate + H2O (R02722, EC 4.2.1.20). Catalysed by tryptophan synthase alpha chain: SCATT_11540; tryptophan synthase beta chain: SCATT_11550.

## Glyoxylate cycle (module M00012, partly present)
1) Acetyl-CoA + Oxaloacetate <=> Citrate. Citrate + CoA <=> Acetyl-CoA + H2O + Oxaloacetate (R00351, EC 2.3.3.1). Catalysed by citrate synthase: SCATT_08610, SCATT_08630, SCATT_18310, SCATT_23850.
2) Citrate <=> cis-Aconitate. Citrate <=> cis-Aconitate + H2O (R01325, EC 4.2.1.3). Catalysed by aconitate hydratase: SCATT_46620.
3) cis-Aconitate <=> Isocitrate. Isocitrate <=> cis-Aconitate + H2O (R01900, EC 4.2.1.3). Catalysed by aconitate hydratase: SCATT_46620.
4) Isocitrate <=> Glyoxylate. Reaction R00479. No gene is listed for this step.
5) Acetyl-CoA + Glyoxylate <=> (S)-Malate. (S)-Malate + CoA <=> Acetyl-CoA + H2O + Glyoxylate (R00472, EC 2.3.3.9). Catalysed by malate synthase: SCATT_47770.
6) (S)-Malate <=> Oxaloacetate. (S)-Malate + NAD+ <=> Oxaloacetate + NADH + H+ (R00342, EC 1.1.1.37). Catalysed by malate dehydrogenase: SCATT_37030.

## Pantothenate biosynthesis, valine/L-aspartate => pantothenate (module M00119, partly present)
1) L-Valine <=> 3-Methyl-2-oxobutanoic acid. Reaction R01214 (SCATT_26820, SCATT_43430, SCATT_52770), as in step 5 of module M00019.
2) 3-Methyl-2-oxobutanoic acid <=> 2-Dehydropantoate. 5,10-Methylenetetrahydrofolate + 3-Methyl-2-oxobutanoic acid + H2O <=> Tetrahydrofolate + 2-Dehydropantoate (R01226, EC 2.1.2.11). Catalysed by 3-methyl-2-oxobutanoate hydroxymethyltransferase: SCATT_13470.
3) 2-Dehydropantoate <=> (R)-Pantoate. Reaction R02472. No gene is listed for this step.
4) New starting compound: L-Aspartate <=> beta-Alanine. L-Aspartate <=> beta-Alanine + CO2 (R00489, EC 4.1.1.11, 4.1.1.15). Catalysed by aspartate 1-decarboxylase: SCATT_p10810; glutamate decarboxylase: SCATT_p11640.
5) (R)-Pantoate + beta-Alanine <=> Pantothenate. ATP + (R)-Pantoate + beta-Alanine <=> AMP + Diphosphate + Pantothenate (R02473, EC 6.3.2.1). Catalysed by pantoate--beta-alanine ligase: SCATT_26120.

## Trehalose biosynthesis, D-glucose-1P => trehalose (module M00565, partly present)
1) D-Glucose 1-phosphate <=> ADP-glucose. Reaction R00948. No gene is listed for this step.
2) ADP-glucose <=> Amylose. Reaction R02421. No gene is listed for this step.
3) Amylose <=> Starch (R02110, EC 2.4.1.18). Catalysed by 1,4-alpha-glucan branching enzyme: SCATT_41450, SCATT_42390.
4) Starch <=> Maltodextrin. Starch + n H2O <=> (n+1) Maltodextrin (R11261, EC 3.2.1.68). Catalysed by isoamylase: SCATT_42490, SCATT_47100, SCATT_p04860.
5) Maltodextrin <=> 1-alpha-D-[(1->4)-alpha-D-Glucosyl](n-1)-alpha-D-glucopyranoside (R01824, EC 5.4.99.15). Catalysed by (1->4)-alpha-D-glucan 1-alpha-D-glucosylmutase: SCATT_47090.
6) 1-alpha-D-[(1->4)-alpha-D-Glucosyl](n-1)-alpha-D-glucopyranoside <=> alpha,alpha-Trehalose. 1-alpha-D-[(1->4)-alpha-D-Glucosyl](n-1)-alpha-D-glucopyranoside + H2O <=> alpha,alpha-Trehalose + Maltodextrin (R11256, EC 3.2.1.141). Catalysed by maltooligosyltrehalose trehalohydrolase: SCATT_47030.

## Phenylalanine biosynthesis, chorismate => phenylpyruvate => phenylalanine (module M00024, partly present)
1) Chorismate <=> Prephenate (R01715, EC 5.4.99.5). Catalysed by chorismate mutase: SCATT_18590; chorismate mutase: SCATT_07580, SCATT_26600, SCATT_36690.
2) Prephenate <=> Phenylpyruvate. Prephenate <=> Phenylpyruvate + H2O + CO2 (R01373, EC 4.2.1.51, 4.2.1.91). Catalysed by cyclohexadienyl dehydratase: SCATT_49590; prephenate dehydratase: SCATT_30110.
3) Phenylpyruvate <=> L-Phenylalanine. L-Phenylalanine + 2-Oxoglutarate <=> Phenylpyruvate + L-Glutamate (R00694, EC 2.6.1.1, 2.6.1.9). Catalysed by aspartate aminotransferase: SCATT_35470; histidinol-phosphate aminotransferase: SCATT_02000, SCATT_10500, SCATT_11720, SCATT_31830.

## Ergothioneine biosynthesis, bacteria, histidine => ergothioneine (module M01062, partly present)
1) L-Glutamate + L-Cysteine => gamma-L-Glutamyl-L-cysteine. ATP + L-Glutamate + L-Cysteine <=> ADP + Orthophosphate + gamma-L-Glutamyl-L-cysteine (R00894, EC 6.3.2.2). Catalysed by glutamate---cysteine ligase: SCATT_46510.
2) New starting compound: L-Histidine => Hercynine. L-Histidine + 3 S-Adenosyl-L-methionine + H+ <=> Hercynine + 3 S-Adenosyl-L-homocysteine (R01169, EC 2.1.1.44). Catalysed by L-histidine Nalpha-methyltransferase: SCATT_46540.
3) gamma-L-Glutamyl-L-cysteine + Hercynine => gamma-L-Glutamyl-S-(hercyn-2-yl)-L-cysteine S-oxide. Hercynine + gamma-L-Glutamyl-L-cysteine + Oxygen <=> gamma-L-Glutamyl-S-(hercyn-2-yl)-L-cysteine S-oxide + H2O (R11013, EC 1.14.99.50). Catalysed by gamma-glutamyl hercynylcysteine S-oxide synthase: SCATT_46520.
4) gamma-L-Glutamyl-S-(hercyn-2-yl)-L-cysteine S-oxide => S-(Hercyn-2-yl)-L-cysteine S-oxide. gamma-L-Glutamyl-S-(hercyn-2-yl)-L-cysteine S-oxide + H2O <=> S-(Hercyn-2-yl)-L-cysteine S-oxide + L-Glutamate (R11021, EC 3.5.1.118). Catalysed by gamma-glutamyl hercynylcysteine S-oxide hydrolase: SCATT_46530.
5) S-(Hercyn-2-yl)-L-cysteine S-oxide => Ergothioneine. Reaction R11023. No gene is listed for this step.

## Zeaxanthin biosynthesis, lycopene => beta-carotene => zeaxanthin (module M01045, partly present)
1) Lycopene <=> gamma-Carotene (R05341, EC 5.5.1.19). Catalysed by lycopene beta-cyclase: SCATT_p14970.
2) gamma-Carotene <=> beta-Carotene (R03824, EC 5.5.1.19). Catalysed by lycopene beta-cyclase: SCATT_p14970.
3) beta-Carotene <=> beta-Cryptoxanthin. Reaction R07558. No gene is listed for this step.
4) beta-Cryptoxanthin <=> Zeaxanthin. Reaction R07559. No gene is listed for this step.
